One subsystem of Model Exported from COBRA Toolbox (emilpaulitz/PCM), a genome-scale metabolic model of an organism or community that the file does not name: 10 reactions and 2 genes.

1. Phosphoglucomutase, EC 5.4.2.2
   beta-D-glucose 6-phosphate + 0.0395666 prot_G01382 => Glucose 1-phosphate  (chloroplast)
   Genes: ATSah_0_5G50160

2. Phosphoglucomutase (reversible), EC 5.4.2.2
   Glucose 1-phosphate + 0.116648 prot_G01382 => beta-D-glucose 6-phosphate  (chloroplast)
   Genes: ATSah_0_5G50160

3. UDP-glucose:alpha-D-galactose-1-phosphate uridylyltransferase (reversible), EC 2.7.7.12
   UDP-alpha-D-galactose + 2 H+, proton + Glucose 1-phosphate + 0.447002 prot_standard => UDP-Glucose + alpha-D-Galactose 1-phosphate  (chloroplast)
   Note: Evidence and GPR from Uniprot or BRENDA

4. UDP-glucose:alpha-D-galactose-1-phosphate uridylyltransferase, EC 2.7.7.12
   UDP-Glucose + alpha-D-Galactose 1-phosphate + 0.447002 prot_standard => UDP-alpha-D-galactose + 2 H+, proton + Glucose 1-phosphate  (chloroplast)
   Note: Evidence and GPR from Uniprot or BRENDA

5. UDPG epimerase (reversible), EC 5.1.3.2
   UDP-alpha-D-galactose + 0.188349 prot_G00622 => UDP-Glucose  (chloroplast)
   Genes: ATSah_0_2G39230

6. UDPG epimerase, EC 5.1.3.2
   UDP-Glucose + 0.188349 prot_G00622 => UDP-alpha-D-galactose  (chloroplast)
   Genes: ATSah_0_2G39230

7. ATP:alpha-D-galactose 1-phosphotransferase, EC 2.7.1.6
   Adenosine 5-triphosphate + H+, proton + alpha-D-Galactose + 0.447002 prot_standard => Adenosine 5-diphosphate + alpha-D-Galactose 1-phosphate  (chloroplast)
   Note: Evidence and GPR from Uniprot or BRENDA

8. ATP:alpha-D-galactose 1-phosphotransferase (reversible), EC 2.7.1.6
   Adenosine 5-diphosphate + alpha-D-Galactose 1-phosphate + 0.447002 prot_standard => Adenosine 5-triphosphate + H+, proton + alpha-D-Galactose  (chloroplast)
   Note: Evidence and GPR from Uniprot or BRENDA

9. alpha-D-glucose 1,6-phosphomutase, EC 5.4.2.2
   2 H+, proton + Glucose 1-phosphate + 0.116648 prot_G01382 => D-Glucose 6-phosphate  (chloroplast)
   Genes: ATSah_0_5G50160

10. alpha-D-glucose 1,6-phosphomutase (reversible), EC 5.4.2.2
   D-Glucose 6-phosphate + 0.0395666 prot_G01382 => 2 H+, proton + Glucose 1-phosphate  (chloroplast)
   Genes: ATSah_0_5G50160

Subsystem: MetaCyc:D-galactose degradation I (Leloir pathway)